A KEGG organism pathway
Organism: Paenibacillus mucilaginosus K02 (Prokaryotes > Bacteria > Bacilli > Paenibacillus)
The steps and any description are KEGG's general ones. This genome's genes are matched to them by orthology.

## Reaction sequence 1
1) D-Glucose 1-phosphate => dTDP-glucose. dTTP + D-Glucose 1-phosphate <=> Diphosphate + dTDP-glucose (R02328, EC 2.7.7.24). Catalysed by glucose-1-phosphate thymidylyltransferase: B2K_02860, B2K_31245.
2) dTDP-glucose => dTDP-4-oxo-6-deoxy-D-glucose. dTDP-glucose <=> dTDP-4-oxo-6-deoxy-D-glucose + H2O (R06513, EC 4.2.1.46). Catalysed by dTDP-glucose 4,6-dehydratase: B2K_02870, B2K_24620, B2K_31240.
3) dTDP-4-oxo-6-deoxy-D-glucose <=> dTDP-4-dehydro-beta-L-rhamnose (R06514, EC 5.1.3.13). Catalysed by dTDP-4-dehydrorhamnose 3,5-epimerase: B2K_02865, B2K_31230.
4) dTDP-4-dehydro-beta-L-rhamnose => dTDP-L-rhamnose. dTDP-L-rhamnose + NADP+ <=> dTDP-4-dehydro-beta-L-rhamnose + NADPH + H+ (R02777, EC 1.1.1.133). Catalysed by dTDP-4-dehydrorhamnose reductase: B2K_02875, B2K_31235.

## Reaction sequence 2
1) D-Fructose 6-phosphate => D-Mannose 6-phosphate. D-Mannose 6-phosphate <=> D-Fructose 6-phosphate (R00772, EC 5.3.1.8). Catalysed by mannose-6-phosphate isomerase: B2K_03210.
2) D-Mannose 6-phosphate <=> D-Mannose 1-phosphate (R01818, EC 5.4.2.8). Catalysed by mannose-1-phosphate guanylyltransferase / phosphomannomutase: B2K_03380.
3) D-Mannose 1-phosphate <=> GDP-mannose. GTP + D-Mannose 1-phosphate <=> Diphosphate + GDP-mannose (R00885, EC 2.7.7.13). Catalysed by mannose-1-phosphate guanylyltransferase: B2K_32085, B2K_18230.
4) GDP-mannose => GDP-4-dehydro-6-deoxy-D-mannose. GDP-mannose <=> GDP-4-dehydro-6-deoxy-D-mannose + H2O (R00888, EC 4.2.1.47). Catalysed by GDPmannose 4,6-dehydratase: B2K_32165.
5) GDP-4-dehydro-6-deoxy-D-mannose => GDP-4-amino-4,6-dideoxy-alpha-D-mannose. GDP-4-amino-4,6-dideoxy-alpha-D-mannose + 2-Oxoglutarate <=> GDP-4-dehydro-6-deoxy-D-mannose + L-Glutamate (R10460, EC 2.6.1.102). Catalysed by perosamine synthetase: B2K_18255, B2K_22480.

## Reaction sequence 3
1) GDP-mannose => GDP-4-dehydro-6-deoxy-D-mannose. Reaction R00888 (B2K_32165), as in step 4 of reaction sequence 2.
2) GDP-4-dehydro-6-deoxy-D-mannose => GDP-6-deoxy-D-mannose. GDP-6-deoxy-D-mannose + NAD+ <=> GDP-4-dehydro-6-deoxy-D-mannose + NADH + H+ (R03397, EC 1.1.1.281). Catalysed by GDP-4-dehydro-6-deoxy-D-mannose reductase: B2K_18235, B2K_31225. Alternatively: GDP-6-deoxy-D-mannose + NADP+ <=> GDP-4-dehydro-6-deoxy-D-mannose + NADPH + H+ (R03399, EC 1.1.1.281). Catalysed by GDP-4-dehydro-6-deoxy-D-mannose reductase: B2K_18235, B2K_31225.

## Reaction sequence 4 (genes listed for only part of it)
1) D-Glucose 1-phosphate <=> CDP-glucose. CTP + D-Glucose 1-phosphate <=> Diphosphate + CDP-glucose (R00956, EC 2.7.7.33). Catalysed by glucose-1-phosphate cytidylyltransferase: B2K_23220.
2) CDP-glucose => CDP-4-dehydro-6-deoxy-D-glucose. CDP-glucose <=> CDP-4-dehydro-6-deoxy-D-glucose + H2O (R02426, EC 4.2.1.45). Catalysed by CDP-glucose 4,6-dehydratase: B2K_23195.
3) CDP-4-dehydro-6-deoxy-D-glucose => CDP-4-dehydro-3,6-dideoxy-D-glucose. Reaction R03391 or R03392. No gene is listed for this step.
4) CDP-4-dehydro-3,6-dideoxy-D-glucose => CDP-abequose. Reaction R08711. No gene is listed for this step.

## Further reactions
  UDP-glucose => UDP-glucuronate. UDP-glucose + H2O + 2 NAD+ <=> UDP-glucuronate + 2 NADH + 2 H+ (R00286, EC 1.1.1.22). Catalysed by UDPglucose 6-dehydrogenase: B2K_04305, B2K_32090.
  GDP-4-dehydro-6-deoxy-D-mannose => GDP-L-fucose. GDP-L-fucose + NADP+ <=> GDP-4-dehydro-6-deoxy-D-mannose + NADPH + H+ (R05692, EC 1.1.1.271). Catalysed by GDP-L-fucose synthase: B2K_32170.
  UDP-N-acetyl-alpha-D-glucosamine <=> UDP-N-acetyl-D-mannosamine (R00420, EC 5.1.3.14). Catalysed by UDP-N-acetylglucosamine 2-epimerase (non-hydrolysing): B2K_00200.
  D-Glucose 1-phosphate <=> UDP-glucose. UTP + D-Glucose 1-phosphate <=> Diphosphate + UDP-glucose (R00289, EC 2.7.7.9). Catalysed by UTP--glucose-1-phosphate uridylyltransferase: B2K_04250, B2K_27215, B2K_32120, B2K_32175.
  N-Acetyl-alpha-D-glucosamine 1-phosphate => UDP-N-acetyl-alpha-D-glucosamine. UTP + N-Acetyl-alpha-D-glucosamine 1-phosphate <=> Diphosphate + UDP-N-acetyl-alpha-D-glucosamine (R00416, EC 2.7.7.23). Catalysed by bifunctional UDP-N-acetylglucosamine pyrophosphorylase / glucosamine-1-phosphate N-acetyltransferase: glmU (B2K_36030).

## Other genes on the map
  B2K_36410: UDP-glucose 4-epimerase [K01784; EC 5.1.3.2]
  B2K_31875: UDP-galactose-4-epimerase [K01784; EC 5.1.3.2]

## Compounds on the reference map, across all species
UDP-glucose; UDP-N-acetyl-alpha-D-glucosamine; UDP-alpha-D-galactose; D-Fructose 6-phosphate; GDP-mannose; D-Glucose 1-phosphate; CMP-N-acetylneuraminate; UDP-glucuronate; UDP-N-acetyl-D-galactosamine; N-Acetylneuraminate; D-Mannose 6-phosphate; GDP-L-fucose; CDP-glucose; UDP-D-galacturonate; D-Mannose 1-phosphate; N-Acetyl-D-mannosamine; dTDP-4-dehydro-beta-L-rhamnose; dTDP-glucose; UDP-N-acetyl-D-mannosamine; CDP-4-dehydro-6-deoxy-D-glucose; GDP-4-dehydro-6-deoxy-D-mannose; CDP-abequose; UDP-L-iduronate; GDP-6-deoxy-D-talose; GDP-6-deoxy-D-mannose; dTDP-6-deoxy-beta-L-talose; dTDP-L-rhamnose; CDP-3,6-dideoxy-D-glucose; CDP-3,6-dideoxy-D-mannose; UDP-alpha-D-galactofuranose; dTDP-4-amino-4,6-dideoxy-D-glucose; CDP-4-dehydro-3,6-dideoxy-D-glucose; dTDP-4-amino-4,6-dideoxy-D-galactose; N-Acetyl-alpha-D-glucosamine 1-phosphate; UDP-N-acetyl-2-amino-2-deoxy-D-glucuronate; UDP-2-acetamido-4-dehydro-2,6-dideoxyglucose; UDP-2-acetamido-4-amino-2,4,6-trideoxy-alpha-D-glucose; dTDP-4-acetamido-4,6-dideoxy-D-glucose; UDP-N-acetyl-D-mannosaminouronate; dTDP-D-fucose; dTDP-4-oxo-6-deoxy-D-glucose; dTDP-3-oxo-6-deoxy-D-glucose; dTDP-3-amino-3,6-dideoxy-D-glucose; UDP-N-acetyl-D-galactosaminuronic acid; CDP-4-dehydro-3,6-dideoxy-D-glucose epimer; CDP-ascarylose; UDP-2,3-diacetamido-2,3-dideoxy-alpha-D-glucuronate; UDP-2,3-diacetamido-2,3-dideoxy-alpha-D-mannuronate; UDP-2-acetamido-2,6-dideoxy-beta-L-arabino-hexos-4-ulose; dTDP-3-amino-3,6-dideoxy-alpha-D-galactopyranose; dTDP-3-dehydro-6-deoxy-alpha-D-galactopyranose; UDP-4-amino-4,6-dideoxy-N-acetyl-beta-L-altrosamine; UDP-2,4-bis(acetamido)-2,4,6-trideoxy-beta-L-altropyranose; 2,4-Bis(acetamido)-2,4,6-trideoxy-beta-L-altropyranose; Pseudaminic acid; CMP-pseudaminic acid; dTDP-3-acetamido-3,6-dideoxy-alpha-D-galactopyranose; UDP-2-acetamido-3-amino-2,3-dideoxy-alpha-D-glucuronate; UDP-2-acetamido-2-deoxy-alpha-D-ribo-hex-3-uluronate; dTDP-4-acetamido-4,6-dideoxy-alpha-D-galactose; GDP-4-dehydro-3,6-dideoxy-alpha-D-mannose; GDP-beta-L-colitose; GDP-4-amino-4,6-dideoxy-alpha-D-mannose; GDP-4-acetamido-4,6-dideoxy-alpha-D-mannose; dTDP-alpha-D-fucofuranose; UDP-2-acetamido-2,6-dideoxy-beta-L-talose; UDP-2-acetamido-2,6-dideoxy-beta-L-lyxo-4-hexulose; UDP-N-acetyl-beta-L-fucosamine; UDP-2-acetamido-2-deoxy-alpha-D-galacturonamide; UDP-2,3-dideoxy-2-acetamido-3-acetamidino-alpha-D-mannuronic acid; UDP-2-acetamido-4-(D-alanylamino)-2,4,6-trideoxy-alpha-D-glucopyranose; UDP-2-acetamido-4-(D-alanylamino)-2,4,6-trideoxy-alpha-D-mannopyranose; 2-Acetamido-4-(D-alanylamino)-2,4,6-trideoxy-D-mannopyranose; 5-N-Acetyl-7-N-(D-alanyl)-legionaminic acid; CMP-5-N-acetyl-7-N-(D-alanyl)-legionaminic acid; UDP-2,4-diacetamido-2,4,6-trideoxy-beta-L-idose; UDP-2,4-diacetamido-2,4,6-trideoxy-beta-L-gulose; 2,4-Diacetamido-2,4,6-trideoxy-beta-L-gulose; 5,7-Diacetamido-3,5,7,9-tetradeoxy-L-glycero-D-galacto-non-2-ulosonic acid; CMP-5,7-diacetamido-3,5,7,9-tetradeoxy-L-glycero-D-galacto-non-2-ulosonic acid; dTDP-3-acetamido-3,6-dideoxy-alpha-D-glucose; UDP-2-acetamido-2,6-dideoxy-beta-L-mannose; UDP-2-acetamido-2,6-dideoxy-beta-L-glucose; UDP-2-acetamido-2,6-dideoxy-alpha-D-galactose; UDP-2-acetamido-2,6-dideoxy-alpha-D-glucose; UDP-2,6-dideoxy-2-acetamidino-beta-L-galactose; UDP-4-amino-4,6-dideoxy-N-acetyl-beta-L-idosamine; GDP-N-formyl-alpha-D-perosamine; UDP-2-acetamido-4-amino-2,4,6-trideoxy-D-galactose; UDP-2-acetamido-2-deoxy-L-altruronic acid

The pathway described above: O-Antigen nucleotide sugar biosynthesis - Paenibacillus mucilaginosus K02
KEGG pathway pmw00541
Class: Metabolism > Glycan biosynthesis and metabolism

The O-antigen is a repetitive glycan polymer with a repeat unit of two to six sugar residues, and comprises the outermost and immunogenic domain of the lipopolysaccharide (map00540). Most of the sugar residues are derived from nucleotide sugars and the genes for their biosynthesis seem to be well conserved among Gram-negative bacterial species. They include UDP-sugars synthesized from Glc-1P via UDP-Glc or from GlcNAc-1P via UDP-GlcNAc, GDP-sugars synthesized from Fru-6P via GDP-Man, and dTDP-sugars and CDP-sugars synthesized from Glc-1P via dTDP-Glc and CDP-Glc, respectively. CMP-sugars are also synthesized from UDP-GlcNAc. The O-antigen nucleotide sugar biosynthesis genes often form gene clusters with glycosyltransferase genes and other processing genes such as for translocation and polymerization.

## Modules complete in this genome
  dTDP-L-Rha biosynthesis, Glc-1P => dTDP-L-Rha (M00793)
  GDP-L-Fuc biosynthesis, GDP-Man => GDP-L-Fuc (M01016)
  GDP-D-Rha4N biosynthesis, Fru-6P => GDP-D-Rha4N (M01006)
  GDP-D-Rha biosynthesis, GDP-Man => GDP-D-Rha (M01018)

## Related pathways
  Amino sugar and nucleotide sugar metabolism
